Nitrogen metabolism in Escherichia coli O157:H7 str. EDL933
Subsystem of Path2Models BMID000000141006, a genome-scale metabolic model of Escherichia coli O157:H7 str. EDL933. It holds 19 reactions and 28 genes.
The model assigns no subsystems; reactions are grouped by the KEGG pathway of their KEGG reaction, so a group may be only a fragment of its pathway. Arrows are two-way because the pipeline did not curate directions.

- H(+) + L-glutamine zwitterion + ADP + phosphate <-> NH4(+) + ATP + L-glutamate in the intracellular. L-Glutamate:ammonia ligase (ADP-forming) (EC 6.3.1.2), encoded by Z5406 or Z0606 or Z2179.
- H(+) + 2-oxoglutarate + L-glutamine zwitterion + NADPH <-> NADP(+) + 2 L-glutamate in the intracellular. L-Glutamate:NADP+ oxidoreductase (transaminating) (EC 1.4.1.13), encoded by Z4576 or Z4577 or Z1275 or Z2793 or Z0821.
- H(+) + NADH(2-) + 2-oxoglutarate + L-glutamine zwitterion <-> NAD(+) + 2 L-glutamate in the intracellular. L-glutamate:NAD+ oxidoreductase (transaminating) (EC 1.4.1.14), encoded by Z4576 or Z4577 or Z1275 or Z2793 or Z0821.
- H2O + NADP(+) + L-glutamate <-> H(+) + NH4(+) + 2-oxoglutarate + NADPH in the intracellular. L-Glutamate:NADP+ oxidoreductase (deaminating) (EC 1.4.1.13, 1.4.1.2, 1.4.1.3, 1.4.1.4), encoded by Z2793 or Z1275 or Z4576 or Z4577.
- H2O + NAD(+) + L-glutamate <-> H(+) + NADH(2-) + NH4(+) + 2-oxoglutarate in the intracellular. L-glutamate:NAD+ oxidoreductase (deaminating) (EC 1.4.1.2, 1.4.1.3, 1.4.1.4), encoded by Z2793 or Z1275 or Z4576 or Z4577.
- 5 H(+) + 3 NADH(2-) + nitrite <-> NH4(+) + 2 H2O + 3 NAD(+) in the intracellular. NIRBD-RXN.c (EC 1.6.6.-, 1.7.1.4), encoded by Z4726 or Z4727 or Z5669.
- H(+) + NADH(2-) + nitrate <-> nitrite + H2O + NAD(+) in the intracellular. nitrite:NAD+ oxidoreductase (EC 1.17.3.2, 1.7.1.1, 1.7.1.2), encoded by Z2001 or Z2002 or Z2003 or Z2004 or Z2244 or Z2245 or Z2246 or Z2247 or Z3460 or Z3463.
- nitrite + H2O + an oxidized electron acceptor <-> nitrate + AH2 in the intracellular. nitrite:acceptor oxidoreductase (EC 1.7.99.4), encoded by Z2001 or Z2002 or Z2003 or Z2004 or Z2244 or Z2245 or Z2246 or Z2247 or Z3460 or Z3463.
- nitrite + 2 oxidized ferredoxin + H2O <-> 2 reduced ferredoxin + nitrate in the intracellular. nitrite:ferredoxin oxidoreductase (EC 1.7.7.2), encoded by Z2001 or Z2002 or Z2003 or Z2004 or Z2244 or Z2245 or Z2246 or Z2247 or Z3460 or Z3463.
- 8 H(+) + 8 reduced ferredoxin + 16 H2O + 16 ATP + dinitrogen <-> 2 NH4(+) + 8 oxidized ferredoxin + 16 ADP + 16 phosphate + H2 in the intracellular. reduced ferredoxin:dinitrogen oxidoreductase (ATP-hydrolysing) (EC 1.18.6.1), encoded by Z0832.
- 7 H(+) + nitrite + 6 reduced ferredoxin <-> NH4(+) + 6 oxidized ferredoxin + 2 H2O in the intracellular. Ammonia:ferredoxin oxidoreductase (EC 1.7.7.1), encoded by Z4726 or Z4727 or Z5669.
- 6 H(+) + nitrite + 6 ferrocytochrome c <-> NH4(+) + 2 H2O + 6 ferricytochrome c in the intracellular. ammonia:ferricytochrome-c oxidoreductase (EC 1.7.2.2), encoded by Z5669 or Z4726 or Z4727.
- 5 H(+) + nitrite + 3 NADPH <-> NH4(+) + 2 H2O + 3 NADP(+) in the intracellular. Nitrite reductase (NAD(P)H) (EC 1.7.1.4), encoded by Z4726 or Z4727 or Z5669.
- H(+) + nitrate + NADPH <-> nitrite + H2O + NADP(+) in the intracellular. nitrite:NADP+ oxidoreductase (EC 1.7.1.1, 1.7.1.2, 1.7.1.3), encoded by Z2001 or Z2002 or Z2003 or Z2004 or Z2244 or Z2245 or Z2246 or Z2247 or Z3460 or Z3463.
- H2O + ATP + 6 a reduced flavodoxin + dinitrogen <-> 2 NH4(+) + 6 an oxidized flavodoxin + ADP + phosphate in the intracellular. Reduced flavodoxin:dinitrogen oxidoreductase (ATP-hydrolysing) (EC 1.19.6.1), encoded by Z0832.
- 3 H(+) + carbamoyl phosphate(2-) + 2 ADP + phosphate <-> CO(2) + NH4(+) + H2O + 2 ATP in the intracellular. Carbon-dioxide:ammonia ligase (ADP-forming,carbamate-phosphorylating) (EC 6.3.4.16), encoded by Z0412 or Z0676 or Z4213.
- H(+) + bicarbonate <-> CO(2) + H2O in the intracellular. carbonate hydro-lyase (carbon-dioxide-forming) (EC 1.6.5.4, 4.2.1.1), encoded by Z0137 or Z0435.
- H(+) + CO(2) + carbamate <-> H(+) + isocyanic acid + bicarbonate in the intracellular. Cyanate C-N-lyase (EC 4.2.1.104), encoded by Z0436.
- ATP + carbamate <-> carbamoyl phosphate(2-) + ADP in the intracellular. ATP:carbamate phosphotransferase (EC 2.7.2.2, 6.3.4.16), encoded by Z0412 or Z0676 or Z4213.